One subsystem of filtered-Reactions.tbl (DriesClose/Validation-PaRMMoSaHN), a genome-scale metabolic model of an organism or community that the file does not name: 6 reactions and 3 genes.

1. UDPglucose 4-epimerase, EC 5.1.3.2
   UDP-glucose ⇌ UDP-galactose  (cytosol)
   Genes: KDHFCO_11600
   MetaNetX MNXR105057

2. UTP:alpha-D-galactose-1-phosphate uridylyltransferase, EC 2.7.7.64, 2.7.7.10
   UTP + D-Galactose 1-phosphate ⇌ PPi + UDP-galactose  (cytosol)
   Genes: KDHFCO_08970
   KEGG R00502; MetaNetX MNXR100014

3. UDP-N-acetyl-D-glucosamine 4-epimerase, EC 5.1.3.2
   UDP-N-acetylglucosamine ⇌ UDP-N-acetyl-D-galactosamine  (cytosol)
   Genes: KDHFCO_11600
   KEGG R00418; MetaNetX MNXR105027

4. ATP:D-galactose 1-phosphotransferase, EC 2.7.1.6
   ATP + Galactose → H+ + ADP + D-Galactose 1-phosphate  (cytosol)
   Genes: KDHFCO_11610
   KEGG R01092; MetaNetX MNXR99985

5. dTDPglucose 4-epimerase, EC 5.1.3.2
   dTDPglucose ⇌ dTDP-galactose  (cytosol)
   Genes: KDHFCO_11600
   KEGG R02984; MetaNetX MNXR107867

6. ATP:D-galactose 1-phosphotransferase, EC 2.7.1.6
   ATP + beta D-Galactose → H+ + ADP + D-Galactose 1-phosphate  (cytosol)
   Genes: KDHFCO_11610

Subsystem: D-galactose detoxification